One subsystem of EMBL GEMs Lactobacillus rogosae ATCC 27753, a genome-scale metabolic model of Lactobacillus rogosae ATCC 27753: 10 reactions and 10 genes.
The model file names no subsystems; reactions are grouped by the subsystem or pathway that their identifiers have in BiGG, VMH, KEGG or MetaCyc, so a group may be only a fragment of its pathway.

1. Phosphoribosylpyrophosphate synthetase, EC 2.7.6.1
   ATP + Alpha-D-Ribose 5-phosphate <=> AMP + H+ + 5-Phospho-alpha-D-ribose 1-diphosphate  (cytosol)
   Genes: WP_090140354.1

2. ATP phosphoribosyltransferase, EC 2.4.2.17
   ATP + 5-Phospho-alpha-D-ribose 1-diphosphate => Diphosphate + 1-(5-Phosphoribosyl)-ATP  (cytosol)
   Genes: WP_055174745.1

3. Phosphoribosyl-ATP pyrophosphatase, EC 3.6.1.31
   H2O + 1-(5-Phosphoribosyl)-ATP => H+ + Diphosphate + 1-(5-Phosphoribosyl)-AMP  (cytosol)

4. Phosphoribosyl-AMP cyclohydrolase, EC 3.5.4.19
   H2O + 1-(5-Phosphoribosyl)-AMP => 1-(5-Phosphoribosyl)-5-[(5-phosphoribosylamino)methylideneamino]imidazole-4-carboxamide  (cytosol)

5. 1-(5-phosphoribosyl)-5-[(5-phosphoribosylamino)methylideneamino)imidazole-4-carboxamide isomerase, EC 5.3.1.16
   1-(5-Phosphoribosyl)-5-[(5-phosphoribosylamino)methylideneamino]imidazole-4-carboxamide <=> 5-[(5-phospho-1-deoxyribulos-1-ylamino)methylideneamino]-1-(5-phosphoribosyl)imidazole-4-carboxamide  (cytosol)
   Genes: WP_022501757.1

6. Imidazole-glycerol-3-phosphate synthase, EC 4.1.3.-
   L-Glutamine + 5-[(5-phospho-1-deoxyribulos-1-ylamino)methylideneamino]-1-(5-phosphoribosyl)imidazole-4-carboxamide => 5-Amino-1-(5-Phospho-D-ribosyl)imidazole-4-carboxamide + D-erythro-1-(Imidazol-4-yl)glycerol 3-phosphate + L-Glutamate + H+  (cytosol)
   Genes: WP_022501164.1 or (WP_022501164.1 and WP_055174986.1)

7. Imidazoleglycerol-phosphate dehydratase, EC 4.2.1.19
   D-erythro-1-(Imidazol-4-yl)glycerol 3-phosphate => H2O + 3-(Imidazol-4-yl)-2-oxopropyl phosphate  (cytosol)
   Genes: WP_082421569.1

8. Histidinol-phosphate transaminase, EC 2.6.1.9
   L-Glutamate + 3-(Imidazol-4-yl)-2-oxopropyl phosphate => 2-Oxoglutarate + L-Histidinol phosphate  (cytosol)
   Genes: WP_055176992.1 or WP_090140123.1

9. Histidinol-phosphatase, EC 3.1.3.15
   H2O + L-Histidinol phosphate => L-Histidinol + Phosphate  (cytosol)
   Genes: WP_090139743.1

10. Histidinol dehydrogenase, EC 1.1.1.23
   H2O + L-Histidinol + 2 Nicotinamide adenine dinucleotide => 3 H+ + L-Histidine + 2 Nicotinamide adenine dinucleotide - reduced  (cytosol)
   Genes: WP_090139994.1

Genes: WP_055174745.1, WP_090139994.1, WP_090139743.1, WP_055176992.1, WP_090140123.1, WP_022501164.1, WP_055174986.1, WP_082421569.1, WP_022501757.1, WP_090140354.1

Subsystem: Histidine metabolism